Nucleotide metabolism - Microbulbifer harenosus CGMCC 1.13584
KEGG pathway mhau01232
Organism: Microbulbifer harenosus CGMCC 1.13584
Projected from a reference pathway through KEGG orthologs, so not all of it need apply to this organism.
Only part of this genome's gene assignments is listed here.
Class: Pathway map

## Reactions
* dTMP => dTDP. ATP + dTMP <=> ADP + dTDP (R02094, EC 2.7.4.9). Catalysed by dTMP kinase: tmk (ACONUD_05505).
* Xanthosine 5'-phosphate => GMP. ATP + Xanthosine 5'-phosphate + Ammonia <=> AMP + Diphosphate + GMP (R01230, EC 6.3.5.2). Catalysed by GMP synthase (glutamine-hydrolysing): guaA (ACONUD_08225).
* Xanthosine 5'-phosphate => GMP. ATP + Xanthosine 5'-phosphate + L-Glutamine + H2O <=> AMP + Diphosphate + GMP + L-Glutamate (R01231, EC 6.3.5.2). Catalysed by GMP synthase (glutamine-hydrolysing): guaA.
* dUMP => dUDP. ATP + dUMP <=> ADP + dUDP (R02098, EC 2.7.4.9). Catalysed by dTMP kinase: tmk.
* dCTP => dUTP. dCTP + H2O <=> dUTP + Ammonia (R02325, EC 3.5.4.13). Catalysed by dCTP deaminase: dcd (ACONUD_09340).
* dTTP => dTMP. dTTP + H2O <=> dTMP + Diphosphate (R11323, EC 3.6.1.9, 3.6.1.-). Catalysed by nucleoside triphosphate diphosphatase: mazG (ACONUD_06940); nucleoside triphosphate pyrophosphatase: ACONUD_01670.
* ATP => AMP. ATP + H2O <=> AMP + Diphosphate (R00087, EC 3.6.1.9). Catalysed by nucleoside triphosphate diphosphatase: mazG.
* GTP => GMP. GTP + H2O <=> GMP + Diphosphate (R00426, EC 3.6.1.9). Catalysed by nucleoside triphosphate diphosphatase: mazG.
* UTP => UMP. UTP + H2O <=> UMP + Diphosphate (R00662, EC 3.6.1.9, 3.6.1.-). Catalysed by nucleoside triphosphate diphosphatase: mazG; nucleoside triphosphate pyrophosphatase: ACONUD_01670.
* CTP => CMP. CTP + H2O <=> CMP + Diphosphate (R00515, EC 3.6.1.9, 3.6.1.-). Catalysed by nucleoside triphosphate diphosphatase: mazG; nucleoside triphosphate pyrophosphatase: ACONUD_01670.
